One subsystem of LR_RA_Cellulose (itsamit/BovineGut), a genome-scale metabolic model of an organism or community that the file does not name: 21 reactions and 18 genes.
The model file names no subsystems; reactions are grouped by the subsystem or pathway that their identifiers have in BiGG, VMH, KEGG or MetaCyc, so a group may be only a fragment of its pathway.

- 2-C-methyl-D-erythritol4-phosphate + NADP <=> 1-deoxy-D-xylulose5-phosphate + NADPH + H+ in the c0ra. 1-Deoxy-D-xylulose-5-phosphate isomeroreductase (EC 1.1.1.267), encoded by fig|6666666.1104744.peg.2296.
- Mevalonic acid + ATP <=> 5-phosphomevalonate + ADP + H+ in the c0ra. ATP:(R)-mevalonate 5-phosphotransferase (EC 2.7.1.36), encoded by fig|6666666.1104744.peg.704.
- CTP + 2-C-methyl-D-erythritol4-phosphate <=> PPi + 4--cytidine5-diphospho-2-C-methyl-D-erythritol in the c0ra. CTP: 2-C-Methyl-D-erythritol 4-phosphate cytidylyltransferase (EC 2.7.7.60), encoded by fig|6666666.1104744.peg.1699 or fig|6666666.1104744.peg.3242 or fig|6666666.1104744.peg.3240.
- 4--cytidine5-diphospho-2-C-methyl-D-erythritol + ATP <=> ADP + H+ + 2-phospho-4--cytidine5-diphospho-2-C-methyl-D-erythritol in the c0ra. ATP 4 Cytidine 5 diphospho 2 C methyl D erythritol 2 phosphotransferase (EC 2.7.1.148), encoded by fig|6666666.1104744.peg.1896.
- 2-phospho-4--cytidine5-diphospho-2-C-methyl-D-erythritol <=> 2-C-methyl-D-erythritol2-4-cyclodiphosphate + CMP in the c0ra. 2 Phospho 4 cytidine 5 diphospho 2 C methyl D erythritol CMP lyase cyclizing (EC 4.6.1.12), encoded by fig|6666666.1104744.peg.3206.
- DMAPP => Isopentenyldiphosphate in the c0ra. Isopentenyl-diphosphate delta3-delta2-isomerase (EC 5.3.3.2), encoded by unknown gene.
- Isopentenyldiphosphate + Farnesyldiphosphate => Geranylgeranyl diphosphate + PPi + H+ in the c0ra. trans trans Farnesyl diphosphate isopentenyl diphosphate farnesyltranstransferase (EC 2.5.1.29), encoded by fig|6666666.1104744.peg.343.
- Isopentenyldiphosphate + DMAPP <=> Geranyldiphosphate + PPi + H+ in the c0ra. Dimethylallyl-diphosphate:isopentenyl-diphosphate (EC 2.5.1.1), encoded by unknown genes and (fig|6666666.1104744.peg.2126).
- Isopentenyldiphosphate + Geranyldiphosphate <=> PPi + H+ + Farnesyldiphosphate in the c0ra. Geranyl-diphosphate:isopentenyl-diphosphate geranyltrans-transferase (EC 2.5.1.10), encoded by unknown genes and (fig|6666666.1104744.peg.2126)) or fig|6666666.1104744.peg.2126.
- 8 Isopentenyldiphosphate + Farnesyldiphosphate <=> Bactoprenyl diphosphate + 8 PPi + 8 H+ in the c0ra. Undecaprenyl diphosphate synthase (EC 2.5.1.31), encoded by fig|6666666.1104744.peg.2298.
- 3 Isopentenyldiphosphate + Farnesyldiphosphate => 3 PPi + 3 H+ + all-trans-Hexaprenyl diphosphate in the c0ra. (2E,6E)-farnesyl-diphosphate:isopentenyl-diphosphate farnesyltranstransferase (adding 3 isopentenyl units) (EC 2.5.1.83), no gene assigned.
- 1-Hydroxy-2-methyl-2-butenyl 4-diphosphate + NADPH + H+ => H2O + NADP + Isopentenyldiphosphate in the c0ra. isopentenyl-diphosphate:NAD(P)+ oxidoreductase (EC 1.17.1.2), no gene assigned.
- Mevalonic acid + ATP <=> 5-phosphomevalonate + ADP + H+ in the c0lr. ATP:(R)-mevalonate 5-phosphotransferase (EC 2.7.1.36), encoded by fig|6666666.1104740.peg.1287 or fig|6666666.1104740.peg.108.
- ATP + H+ + 5-phosphomevalonate <=> ADP + 5-diphosphomevalonate in the c0lr. ATP:(R)-5-phosphomevalonate phosphotransferase (EC 2.7.4.2), encoded by fig|6666666.1104740.peg.1285.
- 5-diphosphomevalonate + ATP => ADP + Phosphate + CO2 + Isopentenyldiphosphate in the c0lr. ATP R 5 diphosphomevalonate carboxy lyase adding ATP isopentenyl diphosphate forming (EC 4.1.1.33), encoded by fig|6666666.1104740.peg.1286.
- Isopentenyldiphosphate <=> DMAPP in the c0lr. Isopentenyl-diphosphate delta3-delta2-isomerase (EC 5.3.3.2), encoded by fig|6666666.1104740.peg.1284.
- Isopentenyldiphosphate + DMAPP => Geranyldiphosphate + PPi + H+ in the c0lr. Dimethylallyl-diphosphate:isopentenyl-diphosphate (EC 2.5.1.1), encoded by (fig|6666666.1104740.peg.124) and unknown genes.
- Isopentenyldiphosphate + Geranyldiphosphate => PPi + H+ + Farnesyldiphosphate in the c0lr. Geranyl-diphosphate:isopentenyl-diphosphate geranyltrans-transferase (EC 2.5.1.10), encoded by ((fig|6666666.1104740.peg.124) and unknown genes or fig|6666666.1104740.peg.124.
- 8 Isopentenyldiphosphate + Farnesyldiphosphate <=> Bactoprenyl diphosphate + 8 PPi + 8 H+ in the c0lr. Undecaprenyl diphosphate synthase (EC 2.5.1.31), encoded by fig|6666666.1104740.peg.1239.
- Farnesyldiphosphate + 3 Isopentenyldiphosphate => 3 H+ + 3 PPi + all-trans-Hexaprenyl diphosphate in the c0lr. 2E 6E farnesyl diphosphate isopentenyl diphosphate farnesyltranstransferase adding 3 isopentenyl units (EC 2.5.1.83), encoded by unknown gene.
- 2 NAD + CoA + Mevalonic acid <=> 2 NADH + 2 H+ + HMG-CoA in the c0lr. Mevalonate NAD plus oxidoreductase CoA acetylating (EC 1.1.1.88), encoded by fig|6666666.1104740.peg.2143.

Genes: fig|6666666.1104744.peg.343, fig|6666666.1104744.peg.2296, fig|6666666.1104744.peg.3206, fig|6666666.1104744.peg.1896, fig|6666666.1104744.peg.704, fig|6666666.1104744.peg.1699, fig|6666666.1104744.peg.3242, fig|6666666.1104744.peg.3240, fig|6666666.1104744.peg.2126, fig|6666666.1104744.peg.2298, fig|6666666.1104740.peg.1284, fig|6666666.1104740.peg.1286, fig|6666666.1104740.peg.1287, fig|6666666.1104740.peg.108, fig|6666666.1104740.peg.2143, fig|6666666.1104740.peg.124, fig|6666666.1104740.peg.1285, fig|6666666.1104740.peg.1239

Subsystem: Terpenoid backbone biosynthesis